Peptidoglycan biosynthesis in Limosilactobacillus fermentum
Subsystem of Lactobacillus fermentum F-6 (Tjmoutinho/Lactobacillus), a genome-scale metabolic model of Limosilactobacillus fermentum. It holds 7 reactions and 5 genes.
The model file names no subsystems; reactions are grouped by the subsystem or pathway that their identifiers have in BiGG, VMH, KEGG or MetaCyc, so a group may be only a fragment of its pathway.

- ATP + L-Lysine + UDP-N-acetylmuramoyl-L-alanyl-D-glutamate <-> ADP + Phosphate + H+ + UDP-N-acetylmuramoyl-L-alanyl-D-glutamyl-L-lysine in the cytosol. UDP-N-acetylmuramoyl-L-alanyl-D-glutamate:L-lysine gamma-ligase (ADP-forming) (EC 6.3.2.7), encoded by 767453_._3_._peg_._1405.
- H2O + Bactoprenyl diphosphate -> Phosphate + 2 H+ + Undecaprenylphosphate in the cytosol. Undecaprenyl-diphosphate phosphohydrolase (EC 3.6.1.27), encoded by 767453_._3_._peg_._1698.
- Undecaprenylphosphate + UDPMurAc(oyl-L-Ala-D-gamma-Glu-L-Lys-D-Ala-D-Ala) <-> UMP + MurAc(oyl-L-Ala-D-gamma-Glu-L-Lys-D-Ala-D-Ala)-diphospho- undecaprenol in the cytosol. UDPMurAc(oyl-L-Ala-D-gamma-Glu-L-Lys-D-Ala-D-Ala):undecaprenyl-phosphate phospho-N-acetylmuramoyl-pentapeptide-transferase (EC 2.7.8.13), encoded by 767453_._3_._peg_._594.
- Undecaprenylphosphate + UDP-N-acetylmuramoyl-L-alanyl-D-glutamyl-6-carboxy-L-lysyl-D-alanyl- D-alanine <-> UMP + Undecaprenyl-diphospho-N-acetylmuramoyl-L-alanyl-D-glutamyl-meso-2-6-diaminopimeloyl-D-alanyl-D-alanine in the cytosol. UDP-N-acetylmuramoyl-L-alanyl-gamma-D-glutamyl-meso-2,6-diaminopimeloyl-D-alanyl-D-alanine:undecaprenyl-phosphate phospho-N-acetylmuramoyl-pentapeptide-transferase (EC 2.7.8.13), encoded by 767453_._3_._peg_._594.
- UDP-N-acetylglucosamine + Undecaprenyl-diphospho-N-acetylmuramoyl-L-alanyl-D-glutamyl-meso-2-6-diaminopimeloyl-D-alanyl-D-alanine <-> UDP + Undecaprenyl-diphospho-N-acetylmuramoyl--N-acetylglucosamine-L-ala-D-glu-meso-2-6-diaminopimeloyl-D-ala-D-ala in the cytosol. UDP-N-acetyl-D-glucosamine:undecaprenyl-diphospho-N-acetylmuramoyl-L-alanyl-gamma-D-glutamyl-meso-2,6-diaminopimeloyl-D-alanyl-D-alanine 4-beta-N-acetylglucosaminlytransferase (EC 2.4.1.227), encoded by 767453_._3_._peg_._596.
- UDP-N-acetylglucosamine + MurAc(oyl-L-Ala-D-gamma-Glu-L-Lys-D-Ala-D-Ala)-diphospho- undecaprenol <-> UDP + Undecaprenyl-diphospho-N-acetylmuramoyl-(N-acetylglucosamine)-L-alanyl-gamma-D-glutamyl-L-lysyl-D-alanyl-D-alanine in the cytosol. UDP-N-acetyl-D-glucosamine:N-acetyl-alpha-D-muramyl(oyl-L-Ala-gamma-D-Glu-L-Lys-D-Ala-D-Ala)-diphosphoundecaprenol 4-beta-N-acetylglucosaminlytransferase (EC 2.4.1.227), encoded by 767453_._3_._peg_._596.
- ATP + NH3 + Undecaprenyl-diphospho-N-acetylmuramoyl-(N-acetylglucosamine)-L-alanyl-gamma-D-glutamyl-L-lysyl-D-alanyl-D-alanine -> ADP + Phosphate + H+ + Undecaprenyl-diphospho-N-acetylmuramoyl-(N-acetylglucosamine)-L-alanyl-D-isoglutaminyl-L-lysyl-D-alanyl-D-alanine in the cytosol. Undecaprenyl-diphospho-N-acetylmuramoyl-(N-acetylglucosamine)-L-alanyl-gamma-D-glutamyl-L-lysyl-D-alanyl-D-alanine:ammonia ligase (ADP-forming) (EC 6.3.5.-), encoded by 767453_._3_._peg_._1398.

Genes: 767453_._3_._peg_._596, 767453_._3_._peg_._594, 767453_._3_._peg_._1405, 767453_._3_._peg_._1398, 767453_._3_._peg_._1698